glycerol-3-phosphate to hydrogen peroxide electron transport in an organism or community that the file does not name
Subsystem of GCA_029023785.1 (dienerlab/2026_strain_course), a genome-scale metabolic model of an organism or community that the file does not name. It holds 7 reactions and 1 gene.

1. glycerol-3-phosphate dehydrogenase (menaquinone 7), EC 1.1.5.3
   Glycerol-3-phosphate + Menaquinone 7 -> Glycerone-phosphate + mql7  (cytosol)
   Genes: CP118955_1_324

2. sn-glycerol 3-phosphate:ubiquinone-8 oxidoreductase, EC 1.1.5.3
   Glycerol-3-phosphate + Ubiquinone-8 -> Glycerone-phosphate + Ubiquinol-8  (cytosol)
   Genes: CP118955_1_324

3. glycerol-3-phosphate dehydrogenase (menaquinone-8), EC 1.1.5.3
   Glycerol-3-phosphate + Menaquinone 8 -> Glycerone-phosphate + Menaquinol 8  (cytosol)
   Genes: CP118955_1_324

4. anaerobic glycerol-3-phosphate dehydrogenase, EC 1.1.5.3
   Glycerol-3-phosphate + 2-Demethylmenaquinone 8 -> Glycerone-phosphate + 2-Demethylmenaquinol 8  (cytosol)
   Genes: CP118955_1_324

5. glycerol-3-phosphate dehydrogenase (methylmenaquinone 7), EC 1.1.5.3
   Glycerol-3-phosphate + methylmenaquinone 7 -> Glycerone-phosphate + methymenaquinol 7  (cytosol)
   Genes: CP118955_1_324

6. sn-glycerol 3-phosphate:ubiquinone oxidoreductase, EC 1.1.5.3
   Glycerol-3-phosphate + Q -> Glycerone-phosphate + QH2  (cytosol)
   Genes: CP118955_1_324

7. sn-glycerol 3-phosphate:quinone oxidoreductase, EC 1.1.5.3
   Glycerol-3-phosphate + Chinone -> Glycerone-phosphate + Quinol  (cytosol)
   Genes: CP118955_1_324